A KEGG organism pathway
Organism: Brevibacterium flavum (Prokaryotes > Bacteria > Actinomycetota > Corynebacterium) (part 2 of 6)
Projected from a reference pathway through KEGG orthologs, so not all of it need apply to this organism.

## Reaction sequence 10 (genes listed for only part of it)
1. L-Aspartate <=> 4-Phospho-L-aspartate. Reaction R00480 (C628_01435), as in step 1 of reaction sequence 9.
2. 4-Phospho-L-aspartate <=> L-Aspartate 4-semialdehyde. Reaction R02291 (C628_01440), as in step 2 of reaction sequence 9.
3. L-Aspartate 4-semialdehyde <=> L-Homoserine. L-Homoserine + NAD+ <=> L-Aspartate 4-semialdehyde + NADH + H+ (R01773, EC 1.1.1.3). Catalysed by homoserine dehydrogenase: C628_06390. Alternatively: L-Homoserine + NADP+ <=> L-Aspartate 4-semialdehyde + NADPH + H+ (R01775, EC 1.1.1.3). Catalysed by homoserine dehydrogenase: C628_06390.
4. L-Homoserine <=> O-Succinyl-L-homoserine. Succinyl-CoA + L-Homoserine <=> CoA + O-Succinyl-L-homoserine (R01777, EC 2.3.1.46). Catalysed by homoserine O-acetyltransferase/O-succinyltransferase: metX (C628_03710), C628_04645.
5. O-Succinyl-L-homoserine <=> L-Cystathionine. O-Succinyl-L-homoserine + L-Cysteine <=> L-Cystathionine + Succinate (R03260, EC 2.5.1.48). Catalysed by cystathionine gamma-synthase: C628_11835, C628_13810.
6. From the product of step 3: L-Homoserine <=> O-Phospho-L-homoserine. ATP + L-Homoserine <=> ADP + O-Phospho-L-homoserine (R01771, EC 2.7.1.39). Catalysed by homoserine kinase: C628_06395.
7. O-Phospho-L-homoserine <=> L-Cystathionine. Reaction R13363. No gene is listed for this step.
8. L-Cystathionine <=> L-Homocysteine. L-Cystathionine + H2O <=> L-Homocysteine + Ammonia + Pyruvate (R01286, EC 4.4.1.13). Catalysed by cysteine-S-conjugate beta-lyase: C628_11165.
9. L-Homocysteine <=> L-Methionine. 5-Methyltetrahydrofolate + L-Homocysteine <=> Tetrahydrofolate + L-Methionine (R00946, EC 2.1.1.13). Catalysed by 5-methyltetrahydrofolate--homocysteine methyltransferase: C628_08270. Alternatively: 5-Methyltetrahydropteroyltri-L-glutamate + L-Homocysteine <=> Tetrahydropteroyltri-L-glutamate + L-Methionine (R04405, EC 2.1.1.14). Catalysed by 5-methyltetrahydropteroyltriglutamate--homocysteine methyltransferase: C628_06170, C628_10290.

## Reaction sequence 11
1. Oxaloacetate <=> Phosphoenolpyruvate. GTP + Oxaloacetate <=> GDP + Phosphoenolpyruvate + CO2 (R00431, EC 4.1.1.32). Catalysed by phosphoenolpyruvate carboxykinase (GTP): C628_14240. Alternatively: ITP + Oxaloacetate <=> IDP + Phosphoenolpyruvate + CO2 (R00726, EC 4.1.1.32). Catalysed by phosphoenolpyruvate carboxykinase (GTP): C628_14240.
2. Phosphoenolpyruvate <=> 2-Phospho-D-glycerate. Reaction R00658 (eno), as in step 9 of reaction sequence 7.
3. 2-Phospho-D-glycerate <=> 3-Phospho-D-glycerate. Reaction R01518 (gpmA), as in step 8 of reaction sequence 7.
4. 3-Phospho-D-glycerate <=> 3-Phospho-D-glyceroyl phosphate. Reaction R01512 (pgk), as in step 7 of reaction sequence 7.
5. 3-Phospho-D-glyceroyl phosphate <=> D-Glyceraldehyde 3-phosphate. Reaction R01061 (C628_05165, C628_08665), as in step 6 of reaction sequence 7.
6. D-Glyceraldehyde 3-phosphate <=> Glycerone phosphate. Reaction R01015 (tpiA), as in step 5 of reaction sequence 7.
7. Glycerone phosphate + D-Glyceraldehyde 3-phosphate <=> D-Fructose 1,6-bisphosphate. Reaction R01068 (C628_13725), as in step 4 of reaction sequence 7.
8. D-Fructose 1,6-bisphosphate <=> D-Fructose 6-phosphate. D-Fructose 1,6-bisphosphate + H2O <=> D-Fructose 6-phosphate + Orthophosphate (R00762, EC 3.1.3.11). Catalysed by fructose-1,6-bisphosphatase II: glpX (C628_05550).

## Reaction sequence 12
1. D-Glyceraldehyde 3-phosphate + Pyruvate <=> 1-Deoxy-D-xylulose 5-phosphate. Pyruvate + D-Glyceraldehyde 3-phosphate <=> 1-Deoxy-D-xylulose 5-phosphate + CO2 (R05636, EC 2.2.1.7). Catalysed by 1-deoxy-D-xylulose-5-phosphate synthase: C628_09145.
2. 1-Deoxy-D-xylulose 5-phosphate <=> 2-C-Methyl-D-erythritol 4-phosphate. 2-C-Methyl-D-erythritol 4-phosphate + NADP+ <=> 1-Deoxy-D-xylulose 5-phosphate + NADPH + H+ (R05688, EC 1.1.1.267). Catalysed by 1-deoxy-D-xylulose-5-phosphate reductoisomerase: C628_09730.
3. 2-C-Methyl-D-erythritol 4-phosphate <=> 4-(Cytidine 5'-diphospho)-2-C-methyl-D-erythritol. 2-C-Methyl-D-erythritol 4-phosphate + CTP <=> 4-(Cytidine 5'-diphospho)-2-C-methyl-D-erythritol + Diphosphate (R05633, EC 2.7.7.60). Catalysed by 2-C-methyl-D-erythritol 4-phosphate cytidylyltransferase: ispD (C628_13185).
4. 4-(Cytidine 5'-diphospho)-2-C-methyl-D-erythritol <=> 2-Phospho-4-(cytidine 5'-diphospho)-2-C-methyl-D-erythritol. 4-(Cytidine 5'-diphospho)-2-C-methyl-D-erythritol + ATP <=> 2-Phospho-4-(cytidine 5'-diphospho)-2-C-methyl-D-erythritol + ADP (R05634, EC 2.7.1.148). Catalysed by 4-diphosphocytidyl-2-C-methyl-D-erythritol kinase: C628_05020.
5. 2-Phospho-4-(cytidine 5'-diphospho)-2-C-methyl-D-erythritol <=> 2-C-Methyl-D-erythritol 2,4-cyclodiphosphate. 2-Phospho-4-(cytidine 5'-diphospho)-2-C-methyl-D-erythritol <=> 2-C-Methyl-D-erythritol 2,4-cyclodiphosphate + CMP (R05637, EC 4.6.1.12). Catalysed by 2-C-methyl-D-erythritol 2,4-cyclodiphosphate synthase: ispF (C628_13180).
6. 2-C-Methyl-D-erythritol 2,4-cyclodiphosphate <=> 1-Hydroxy-2-methyl-2-butenyl 4-diphosphate. 2-C-Methyl-D-erythritol 2,4-cyclodiphosphate + 2 Reduced ferredoxin <=> 1-Hydroxy-2-methyl-2-butenyl 4-diphosphate + H2O + 2 Oxidized ferredoxin (R08689, EC 1.17.7.1). Catalysed by (E)-4-hydroxy-3-methylbut-2-enyl-diphosphate synthase: ispG (C628_09715). Alternatively: 1-Hydroxy-2-methyl-2-butenyl 4-diphosphate + H2O + Oxidized flavodoxin <=> 2-C-Methyl-D-erythritol 2,4-cyclodiphosphate + Reduced flavodoxin (R10859, EC 1.17.7.3). Catalysed by (E)-4-hydroxy-3-methylbut-2-enyl-diphosphate synthase: ispG.
7. 1-Hydroxy-2-methyl-2-butenyl 4-diphosphate <=> Isopentenyl diphosphate. 1-Hydroxy-2-methyl-2-butenyl 4-diphosphate + 2 Reduced ferredoxin + 2 H+ <=> Isopentenyl diphosphate + 2 Oxidized ferredoxin + H2O (R05884, EC 1.17.7.4). Catalysed by 4-hydroxy-3-methylbut-2-en-1-yl diphosphate reductase: ispH (C628_05590).
8. Isopentenyl diphosphate <=> Dimethylallyl diphosphate (R01123, EC 5.3.3.2). Catalysed by isopentenyl-diphosphate Delta-isomerase: C628_11145.

## Reaction sequence 13
1. L-Glutamyl-tRNA(Glu) <=> (S)-4-Amino-5-oxopentanoate. L-Glutamyl-tRNA(Glu) + NADPH + H+ <=> (S)-4-Amino-5-oxopentanoate + tRNA(Glu) + NADP+ (R04109, EC 1.2.1.70). Catalysed by glutamyl-tRNA reductase: hemA (C628_02485).
2. (S)-4-Amino-5-oxopentanoate <=> 5-Aminolevulinate. 5-Aminolevulinate <=> (S)-4-Amino-5-oxopentanoate (R02272, EC 5.4.3.8). Catalysed by glutamate-1-semialdehyde 2,1-aminomutase: C628_02595.
3. 5-Aminolevulinate <=> Porphobilinogen. 2 5-Aminolevulinate <=> Porphobilinogen + 2 H2O (R00036, EC 4.2.1.24). Catalysed by porphobilinogen synthase: C628_02565.
4. Porphobilinogen <=> Hydroxymethylbilane. 4 Porphobilinogen + H2O <=> Hydroxymethylbilane + 4 Ammonia (R00084, EC 2.5.1.61). Catalysed by hydroxymethylbilane synthase: hemC (C628_02490).
5. Hydroxymethylbilane <=> Uroporphyrinogen III. Hydroxymethylbilane <=> Uroporphyrinogen III + H2O (R03165, EC 4.2.1.75). Catalysed by uroporphyrinogen III methyltransferase / synthase: C628_02555.
6. Uroporphyrinogen III <=> Coproporphyrinogen III. Uroporphyrinogen III <=> Coproporphyrinogen III + 4 CO2 (R03197, EC 4.1.1.37). Catalysed by uroporphyrinogen decarboxylase: hemE (C628_02585).
7. Coproporphyrinogen III <=> Coproporphyrin III. Coproporphyrinogen III + 3 Oxygen <=> Coproporphyrin III + 3 Hydrogen peroxide (R04178, EC 1.3.3.15). Catalysed by protoporphyrinogen/coproporphyrinogen III oxidase: C628_02590.
8. Coproporphyrin III <=> Fe-coproporphyrin III. Fe-coproporphyrin III + 2 H+ <=> Coproporphyrin III + Fe2+ (R11329, EC 4.99.1.9). Catalysed by protoporphyrin/coproporphyrin ferrochelatase: hemH (C628_08415).
9. Fe-coproporphyrin III <=> Heme. Fe-coproporphyrin III + 2 Hydrogen peroxide <=> Heme + 2 CO2 + 4 H2O (R11522, EC 1.3.98.5). Catalysed by hydrogen peroxide-dependent heme synthase: C628_09130.

## Reaction sequence 14
1. ADP <=> dADP. dADP + Thioredoxin disulfide + H2O <=> Thioredoxin + ADP (R02017, EC 1.17.4.1). Catalysed by ribonucleoside-diphosphate reductase alpha chain: C628_12520; ribonucleoside-diphosphate reductase beta chain: nrdF (C628_12500).
2. dADP <=> dATP. ATP + dADP <=> ADP + dATP (R01137, EC 2.7.4.6). Catalysed by nucleoside-diphosphate kinase: ndk (C628_11475).
3. New starting compound: GDP <=> dGDP. dGDP + Thioredoxin disulfide + H2O <=> GDP + Thioredoxin (R02019, EC 1.17.4.1). Catalysed by ribonucleoside-diphosphate reductase alpha chain: C628_12520; ribonucleoside-diphosphate reductase beta chain: nrdF.
4. dGDP <=> dGTP. ATP + dGDP <=> ADP + dGTP (R01857, EC 2.7.4.6). Catalysed by nucleoside-diphosphate kinase: ndk.
5. New starting compound: CDP <=> dCDP. dCDP + Thioredoxin disulfide + H2O <=> Thioredoxin + CDP (R02024, EC 1.17.4.1). Catalysed by ribonucleoside-diphosphate reductase alpha chain: C628_12520; ribonucleoside-diphosphate reductase beta chain: nrdF.
6. dCDP <=> dCTP. ATP + dCDP <=> ADP + dCTP (R02326, EC 2.7.4.6). Catalysed by nucleoside-diphosphate kinase: ndk.
7. New starting compound: UDP <=> dUDP. dUDP + Thioredoxin disulfide + H2O <=> Thioredoxin + UDP (R02018, EC 1.17.4.1). Catalysed by ribonucleoside-diphosphate reductase alpha chain: C628_12520; ribonucleoside-diphosphate reductase beta chain: nrdF.
8. dUDP <=> dUTP. ATP + dUDP <=> ADP + dUTP (R02331, EC 2.7.4.6). Catalysed by nucleoside-diphosphate kinase: ndk.

## Reaction sequence 15
1. Benzoate <=> (1R,6S)-1,6-Dihydroxycyclohexa-2,4-diene-1-carboxylate. Benzoate + NADH + H+ + Oxygen <=> (1R,6S)-1,6-Dihydroxycyclohexa-2,4-diene-1-carboxylate + NAD+ (R05621, EC 1.14.12.10). Catalysed by benzoate/toluate 1,2-dioxygenase subunit alpha: C628_11650; benzoate/toluate 1,2-dioxygenase subunit beta: C628_11655; benzoate/toluate 1,2-dioxygenase reductase component: C628_11660.
2. (1R,6S)-1,6-Dihydroxycyclohexa-2,4-diene-1-carboxylate <=> Catechol. (1R,6S)-1,6-Dihydroxycyclohexa-2,4-diene-1-carboxylate + NAD+ <=> Catechol + NADH + CO2 + H+ (R00813, EC 1.3.1.25). Catalysed by dihydroxycyclohexadiene carboxylate dehydrogenase: benD (C628_11665).
3. New starting compound: Toluate <=> cis-1,2-Dihydroxy-4-methylcyclohexa-3,5-diene-1-carboxylate. Toluate + Oxygen + NADH + H+ <=> cis-1,2-Dihydroxy-4-methylcyclohexa-3,5-diene-1-carboxylate + NAD+ (R05290, EC 1.14.12.-). Catalysed by benzoate/toluate 1,2-dioxygenase subunit alpha: C628_11650; benzoate/toluate 1,2-dioxygenase subunit beta: C628_11655; benzoate/toluate 1,2-dioxygenase reductase component: C628_11660.
4. cis-1,2-Dihydroxy-4-methylcyclohexa-3,5-diene-1-carboxylate <=> 4-Methylcatechol. cis-1,2-Dihydroxy-4-methylcyclohexa-3,5-diene-1-carboxylate + NAD+ <=> 4-Methylcatechol + CO2 + NADH + H+ (R05292, EC 1.3.1.67). Catalysed by dihydroxycyclohexadiene carboxylate dehydrogenase: benD.
5. New starting compound: o-Toluate <=> 1,2-Dihydroxy-6-methylcyclohexa-3,5-dienecarboxylate. o-Toluate + Oxygen + NADH + H+ <=> 1,2-Dihydroxy-6-methylcyclohexa-3,5-dienecarboxylate + NAD+ (R05428, EC 1.14.12.-). Catalysed by benzoate/toluate 1,2-dioxygenase subunit alpha: C628_11650; benzoate/toluate 1,2-dioxygenase subunit beta: C628_11655; benzoate/toluate 1,2-dioxygenase reductase component: C628_11660.
6. 1,2-Dihydroxy-6-methylcyclohexa-3,5-dienecarboxylate <=> 2,3-Dihydroxytoluene. 1,2-Dihydroxy-6-methylcyclohexa-3,5-dienecarboxylate + NAD+ <=> 2,3-Dihydroxytoluene + NADH + CO2 + H+ (R05314, EC 1.3.1.68). Catalysed by dihydroxycyclohexadiene carboxylate dehydrogenase: benD.
7. New starting compound: m-Methylbenzoate <=> 1,6-Dihydroxy-5-methylcyclohexa-2,4-dienecarboxylate. m-Methylbenzoate + NADH + Oxygen + H+ <=> 1,6-Dihydroxy-5-methylcyclohexa-2,4-dienecarboxylate + NAD+ (R05665, EC 1.14.12.-). Catalysed by benzoate/toluate 1,2-dioxygenase subunit alpha: C628_11650; benzoate/toluate 1,2-dioxygenase subunit beta: C628_11655; benzoate/toluate 1,2-dioxygenase reductase component: C628_11660.
8. 1,6-Dihydroxy-5-methylcyclohexa-2,4-dienecarboxylate <=> 2,3-Dihydroxytoluene. 1,6-Dihydroxy-5-methylcyclohexa-2,4-dienecarboxylate + NAD+ <=> 2,3-Dihydroxytoluene + CO2 + NADH + H+ (R05309, EC 1.3.1.-). Catalysed by dihydroxycyclohexadiene carboxylate dehydrogenase: benD.

## Reaction sequence 16 (genes listed for only part of it)
1. Oxaloacetate + Propanoyl-CoA <=> 2-Methylcitrate. 2-Methylcitrate + CoA <=> Propanoyl-CoA + Oxaloacetate + H2O (R00931, EC 2.3.3.5). Catalysed by 2-methylcitrate synthase: C628_03740, C628_03925.
2. 2-Methylcitrate <=> 2-Methyl-trans-aconitate. Reaction R11263. No gene is listed for this step.
3. 2-Methyl-trans-aconitate <=> (Z)-But-2-ene-1,2,3-tricarboxylate. Reaction R11264. No gene is listed for this step.
* Alternative to steps 2-3: 2-Methylcitrate <=> (Z)-But-2-ene-1,2,3-tricarboxylate. 2-Methylcitrate <=> (Z)-But-2-ene-1,2,3-tricarboxylate + H2O (R04424, EC 4.2.1.79). Catalysed by 2-methylcitrate dehydratase: C628_03730, C628_03915, C628_12560.
4. (Z)-But-2-ene-1,2,3-tricarboxylate <=> (2S,3R)-3-Hydroxybutane-1,2,3-tricarboxylate. (2S,3R)-3-Hydroxybutane-1,2,3-tricarboxylate <=> (Z)-But-2-ene-1,2,3-tricarboxylate + H2O (R04425, EC 4.2.1.99). Catalysed by aconitate hydratase A / 2-methylisocitrate dehydratase: C628_08430.
5. (2S,3R)-3-Hydroxybutane-1,2,3-tricarboxylate <=> Succinate. (2S,3R)-3-Hydroxybutane-1,2,3-tricarboxylate <=> Pyruvate + Succinate (R00409, EC 4.1.3.30). Catalysed by isocitrate/methylisocitrate lyase: C628_11285; methylisocitrate lyase: C628_03735, C628_03920.
6. Succinate <=> Fumarate. Reaction R02164 (sdhA, C628_02275, C628_02265), as in step 8 of reaction sequence 2.
7. Fumarate <=> (S)-Malate. Reaction R01082 (fumC), as in step 9 of reaction sequence 2.
8. (S)-Malate <=> Oxaloacetate. Reaction R00342 (C628_11525), as in step 10 of reaction sequence 2. Alternatively: Reaction R00361 (C628_09665), as in step 10 of reaction sequence 2.

## Reaction sequence 17
1. Phosphoenolpyruvate + D-Erythrose 4-phosphate <=> 2-Dehydro-3-deoxy-D-arabino-heptonate 7-phosphate. Phosphoenolpyruvate + D-Erythrose 4-phosphate + H2O <=> 2-Dehydro-3-deoxy-D-arabino-heptonate 7-phosphate + Orthophosphate (R01826, EC 2.5.1.54). Catalysed by 3-deoxy-7-phosphoheptulonate synthase: C628_05425, C628_10515.
2. 2-Dehydro-3-deoxy-D-arabino-heptonate 7-phosphate <=> 3-Dehydroquinate. 2-Dehydro-3-deoxy-D-arabino-heptonate 7-phosphate <=> 3-Dehydroquinate + Orthophosphate (R03083, EC 4.2.3.4). Catalysed by 3-dehydroquinate synthase: aroB (C628_08835).
3. 3-Dehydroquinate <=> 3-Dehydroshikimate. 3-Dehydroquinate <=> 3-Dehydroshikimate + H2O (R03084, EC 4.2.1.10). Catalysed by 3-dehydroquinate dehydratase II: C628_02515.
4. 3-Dehydroshikimate <=> Shikimate. Shikimate + NADP+ <=> 3-Dehydroshikimate + NADPH + H+ (R02413, EC 1.1.1.25). Catalysed by shikimate dehydrogenase: C628_06135.
5. Shikimate <=> Shikimate 3-phosphate. ATP + Shikimate <=> ADP + Shikimate 3-phosphate (R02412, EC 2.7.1.71). Catalysed by shikimate kinase: aroK (C628_08840).
6. Shikimate 3-phosphate <=> 5-O-(1-Carboxyvinyl)-3-phosphoshikimate. Phosphoenolpyruvate + Shikimate 3-phosphate <=> Orthophosphate + 5-O-(1-Carboxyvinyl)-3-phosphoshikimate (R03460, EC 2.5.1.19). Catalysed by 3-phosphoshikimate 1-carboxyvinyltransferase: C628_04245.
7. 5-O-(1-Carboxyvinyl)-3-phosphoshikimate <=> Chorismate. 5-O-(1-Carboxyvinyl)-3-phosphoshikimate <=> Chorismate + Orthophosphate (R01714, EC 4.2.3.5). Catalysed by chorismate synthase: C628_08845.

## Reaction sequence 18
1. UDP <=> dUDP. Reaction R02018 (C628_12520, nrdF), as in step 7 of reaction sequence 14.
2. dUDP <=> dUTP. Reaction R02331 (ndk), as in step 8 of reaction sequence 14.
3. dUTP <=> dUMP. dUTP + H2O <=> dUMP + Diphosphate (R02100, EC 3.6.1.23). Catalysed by dUTP diphosphatase: dut (C628_09160).
4. dUMP <=> dTMP. dUMP + 5,10-Methylenetetrahydrofolate <=> Dihydrofolate + dTMP (R02101, EC 2.1.1.45). Catalysed by thymidylate synthase: thyA (C628_04670). Alternatively: 5,10-Methylenetetrahydrofolate + dUMP + NADPH + H+ <=> Tetrahydrofolate + dTMP + NADP+ (R06613, EC 2.1.1.148). Catalysed by thymidylate synthase (FAD): thyX (C628_09500).
5. dTMP <=> dTDP. ATP + dTMP <=> ADP + dTDP (R02094, EC 2.7.4.9). Catalysed by dTMP kinase: C628_04190.
6. dTDP <=> dTTP. ATP + dTDP <=> ADP + dTTP (R02093, EC 2.7.4.6). Catalysed by nucleoside-diphosphate kinase: ndk.

## Reaction sequence 19
1. D-Fructose 6-phosphate <=> D-Glucosamine 6-phosphate. L-Glutamine + D-Fructose 6-phosphate <=> L-Glutamate + D-Glucosamine 6-phosphate (R00768, EC 2.6.1.16). Catalysed by glutamine---fructose-6-phosphate transaminase (isomerizing): C628_10970.
2. D-Glucosamine 6-phosphate <=> alpha-D-Glucosamine 1-phosphate. alpha-D-Glucosamine 1-phosphate <=> D-Glucosamine 6-phosphate (R02060, EC 5.4.2.10). Catalysed by phosphoglucosamine mutase: glmM (C628_03355).
3. alpha-D-Glucosamine 1-phosphate <=> N-Acetyl-alpha-D-glucosamine 1-phosphate. Acetyl-CoA + alpha-D-Glucosamine 1-phosphate <=> CoA + N-Acetyl-alpha-D-glucosamine 1-phosphate (R05332, EC 2.3.1.157). Catalysed by bifunctional UDP-N-acetylglucosamine pyrophosphorylase / glucosamine-1-phosphate N-acetyltransferase: glmU (C628_05205).
4. N-Acetyl-alpha-D-glucosamine 1-phosphate <=> UDP-N-acetyl-alpha-D-glucosamine. UTP + N-Acetyl-alpha-D-glucosamine 1-phosphate <=> Diphosphate + UDP-N-acetyl-alpha-D-glucosamine (R00416, EC 2.7.7.23). Catalysed by bifunctional UDP-N-acetylglucosamine pyrophosphorylase / glucosamine-1-phosphate N-acetyltransferase: glmU.
5. UDP-N-acetyl-alpha-D-glucosamine <=> UDP-N-acetyl-3-(1-carboxyvinyl)-D-glucosamine. Phosphoenolpyruvate + UDP-N-acetyl-alpha-D-glucosamine <=> UDP-N-acetyl-3-(1-carboxyvinyl)-D-glucosamine + Orthophosphate (R00660, EC 2.5.1.7). Catalysed by UDP-N-acetylglucosamine 1-carboxyvinyltransferase: C628_12645.
6. UDP-N-acetyl-3-(1-carboxyvinyl)-D-glucosamine <=> UDP-N-acetylmuramate. UDP-N-acetylmuramate + NAD+ <=> UDP-N-acetyl-3-(1-carboxyvinyl)-D-glucosamine + NADH + H+ (R03191, EC 1.3.1.98). Catalysed by UDP-N-acetylmuramate dehydrogenase: murB (C628_02400). Alternatively: UDP-N-acetylmuramate + NADP+ <=> UDP-N-acetyl-3-(1-carboxyvinyl)-D-glucosamine + NADPH + H+ (R03192, EC 1.3.1.98). Catalysed by UDP-N-acetylmuramate dehydrogenase: murB.

## Reaction sequence 20
1. Chorismate <=> Anthranilate. Chorismate + Ammonia <=> Anthranilate + Pyruvate + H2O (R00985, EC 4.1.3.27). Catalysed by anthranilate synthase component I: C628_15290; anthranilate synthase component II: C628_15295. Alternatively: Chorismate + L-Glutamine <=> Anthranilate + Pyruvate + L-Glutamate (R00986, EC 4.1.3.27). Catalysed by anthranilate synthase component I: C628_15290; anthranilate synthase component II: C628_15295.
2. Anthranilate <=> N-(5-Phospho-D-ribosyl)anthranilate. N-(5-Phospho-D-ribosyl)anthranilate + Diphosphate <=> Anthranilate + 5-Phospho-alpha-D-ribose 1-diphosphate (R01073, EC 2.4.2.18). Catalysed by anthranilate phosphoribosyltransferase: trpD (C628_15300).
3. N-(5-Phospho-D-ribosyl)anthranilate <=> 1-(2-Carboxyphenylamino)-1-deoxy-D-ribulose 5-phosphate (R03509, EC 5.3.1.24). Catalysed by indole-3-glycerol phosphate synthase / phosphoribosylanthranilate isomerase: C628_15305; phosphoribosyl isomerase A: C628_10120.
4. 1-(2-Carboxyphenylamino)-1-deoxy-D-ribulose 5-phosphate <=> Indoleglycerol phosphate. 1-(2-Carboxyphenylamino)-1-deoxy-D-ribulose 5-phosphate <=> Indoleglycerol phosphate + CO2 + H2O (R03508, EC 4.1.1.48). Catalysed by indole-3-glycerol phosphate synthase: C628_10095; indole-3-glycerol phosphate synthase / phosphoribosylanthranilate isomerase: C628_15305.
5. Indoleglycerol phosphate <=> L-Tryptophan. L-Serine + Indoleglycerol phosphate <=> L-Tryptophan + D-Glyceraldehyde 3-phosphate + H2O (R02722, EC 4.2.1.20). Catalysed by tryptophan synthase alpha chain: trpA (C628_15315); tryptophan synthase beta chain: C628_15310.

## Reaction sequence 21
1. Acetyl-CoA + Oxaloacetate <=> Citrate. Reaction R00351 (gltA, C628_03740, C628_03925), as in step 1 of reaction sequence 2.
2. Citrate <=> cis-Aconitate. Reaction R01325 (C628_08430), as in step 2 of reaction sequence 2.
3. cis-Aconitate <=> Isocitrate. Reaction R01900 (C628_08430), as in step 2 of reaction sequence 2.
4. Isocitrate <=> Glyoxylate. Isocitrate <=> Succinate + Glyoxylate (R00479, EC 4.1.3.1). Catalysed by isocitrate/methylisocitrate lyase: C628_11285.
5. Acetyl-CoA + Glyoxylate <=> (S)-Malate. (S)-Malate + CoA <=> Acetyl-CoA + H2O + Glyoxylate (R00472, EC 2.3.3.9). Catalysed by malate synthase: C628_11280.
6. (S)-Malate <=> Oxaloacetate. Reaction R00342 (C628_11525), as in step 10 of reaction sequence 2.

## Reaction sequence 22
1. Very-long-chain acyl-CoA <=> Very-long-chain alpha-carboxyacyl-CoA. ATP + Very-long-chain acyl-CoA + HCO3- <=> ADP + Orthophosphate + Very-long-chain alpha-carboxyacyl-CoA (R13256, EC 6.4.1.-). Catalysed by acetyl-CoA/propionyl-CoA/long-chain acyl-CoA carboxylase, biotin carboxylase, biotin carboxyl carrier protein: C628_03945; long-chain acyl-CoA carboxylase carboxyl transferase subunit: C628_14275; propionyl-CoA/long-chain acyl-CoA carboxylase carboxyl transferase subunit: C628_03980, C628_03985; acyl-CoA carboxylase epsilon subunit: C628_03975.
2. New starting compound: Meromycolic acid <=> Meromycoloyl-[acp Pks13]. ATP + Meromycolic acid + Acyl-carrier protein <=> AMP + Diphosphate + Meromycoloyl-[acp Pks13] (R13274, EC 6.2.1.-). Catalysed by fatty acyl-AMP ligase FadD32: C628_14285.
3. Meromycoloyl-[acp Pks13] + Very-long-chain alpha-carboxyacyl-CoA + alpha,alpha-Trehalose <=> Trehalose mycolic-beta-ketoester. Meromycoloyl-[acp] + Very-long-chain alpha-carboxyacyl-CoA + alpha,alpha-Trehalose <=> Trehalose mycolic-beta-ketoester + CoA + CO2 + Acyl-carrier protein (R13275). Catalysed by polyketide synthase 13: C628_14280.
4. Trehalose mycolic-beta-ketoester <=> Trehalose monomycolate. Trehalose monomycolate + NADP+ <=> Trehalose mycolic-beta-ketoester + NADPH + H+ (R13276). Catalysed by mycolic acid reductase: C628_12015.
5. Trehalose monomycolate <=> Trehalose dimycolate. 2 Trehalose monomycolate <=> alpha,alpha-Trehalose + Trehalose dimycolate (R13277, EC 2.3.1.122). Catalysed by diacylglycerol O-acyltransferase / trehalose O-mycolyltransferase / mycolyltransferase Ag85: C628_14310.
6. From the product of step 4: Trehalose monomycolate <=> mAGP. Trehalose monomycolate + AGP <=> alpha,alpha-Trehalose + mAGP (R13278, EC 2.3.1.-). Catalysed by diacylglycerol O-acyltransferase / trehalose O-mycolyltransferase / mycolyltransferase Ag85: C628_14310.
7. From the product of step 4: Trehalose monomycolate + D-Glucose <=> Glucose monomycolate. Trehalose monomycolate + D-Glucose <=> alpha,alpha-Trehalose + Glucose monomycolate (R13280, EC 2.3.1.-). Catalysed by diacylglycerol O-acyltransferase / trehalose O-mycolyltransferase / mycolyltransferase Ag85: C628_14310.

## Reaction sequence 23
1. L-Glutamate <=> N-Acetyl-L-glutamate. Acetyl-CoA + L-Glutamate <=> CoA + N-Acetyl-L-glutamate (R00259, EC 2.3.1.1). Catalysed by glutamate N-acetyltransferase / amino-acid N-acetyltransferase: argJ (C628_07705); N-acetylglutamate synthase: C628_13580.
2. N-Acetyl-L-glutamate <=> N-Acetyl-L-glutamate 5-phosphate. ATP + N-Acetyl-L-glutamate <=> ADP + N-Acetyl-L-glutamate 5-phosphate (R02649, EC 2.7.2.8). Catalysed by acetylglutamate kinase: C628_07710.
3. N-Acetyl-L-glutamate 5-phosphate <=> N-Acetyl-L-glutamate 5-semialdehyde. N-Acetyl-L-glutamate 5-semialdehyde + Orthophosphate + NADP+ <=> N-Acetyl-L-glutamate 5-phosphate + NADPH + H+ (R03443, EC 1.2.1.38). Catalysed by N-acetyl-gamma-glutamyl-phosphate reductase: argC (C628_07700).
4. N-Acetyl-L-glutamate 5-semialdehyde <=> N-Acetylornithine. N-Acetylornithine + 2-Oxoglutarate <=> N-Acetyl-L-glutamate 5-semialdehyde + L-Glutamate (R02283, EC 2.6.1.11). Catalysed by acetylornithine/N-succinyldiaminopimelate aminotransferase: argD.
5. N-Acetylornithine <=> L-Ornithine. N-Acetylornithine + L-Glutamate <=> L-Ornithine + N-Acetyl-L-glutamate (R02282, EC 2.3.1.35). Catalysed by glutamate N-acetyltransferase / amino-acid N-acetyltransferase: argJ.

## Reaction sequence 24
1. IMP <=> Xanthosine 5'-phosphate. IMP + NAD+ + H2O <=> Xanthosine 5'-phosphate + NADH + H+ (R01130, EC 1.1.1.205). Catalysed by IMP dehydrogenase: C628_03455, C628_03460.
2. Xanthosine 5'-phosphate <=> GMP. ATP + Xanthosine 5'-phosphate + Ammonia <=> AMP + Diphosphate + GMP (R01230, EC 6.3.5.2). Catalysed by GMP synthase (glutamine-hydrolysing): guaA (C628_03475), C628_08440. Alternatively: ATP + Xanthosine 5'-phosphate + L-Glutamine + H2O <=> AMP + Diphosphate + GMP + L-Glutamate (R01231, EC 6.3.5.2). Catalysed by GMP synthase (glutamine-hydrolysing): guaA, C628_08440.
3. GMP <=> GDP. ATP + GMP <=> ADP + GDP (R00332, EC 2.7.4.8). Catalysed by guanylate kinase: gmk (C628_08755).
4. GDP <=> GTP. ATP + GDP <=> ADP + GTP (R00330, EC 2.7.4.6). Catalysed by nucleoside-diphosphate kinase: ndk.

## Reaction sequence 25
1. UMP <=> UDP. ATP + UMP <=> ADP + UDP (R00158, EC 2.7.4.22). Catalysed by uridylate kinase: pyrH (C628_09770).
2. UDP <=> UTP. ATP + UDP <=> ADP + UTP (R00156, EC 2.7.4.6). Catalysed by nucleoside-diphosphate kinase: ndk.
3. UTP <=> CTP. ATP + UTP + Ammonia <=> ADP + Orthophosphate + CTP (R00571, EC 6.3.4.2). Catalysed by CTP synthase: pyrG (C628_07815). Alternatively: ATP + UTP + L-Glutamine + H2O <=> ADP + Orthophosphate + CTP + L-Glutamate (R00573, EC 6.3.4.2). Catalysed by CTP synthase: pyrG.
4. CTP <=> CDP. ATP + CDP <=> ADP + CTP (R00570, EC 2.7.4.6). Catalysed by nucleoside-diphosphate kinase: ndk.

## Reaction sequence 26
1. L-Valine <=> 3-Methyl-2-oxobutanoic acid. Reaction R01214 (C628_10635), as in step 5 of reaction sequence 6.
2. 3-Methyl-2-oxobutanoic acid <=> 2-Dehydropantoate. 5,10-Methylenetetrahydrofolate + 3-Methyl-2-oxobutanoic acid + H2O <=> Tetrahydrofolate + 2-Dehydropantoate (R01226, EC 2.1.2.11). Catalysed by 3-methyl-2-oxobutanoate hydroxymethyltransferase: panB (C628_00705).
3. 2-Dehydropantoate <=> (R)-Pantoate. (R)-Pantoate + NADP+ <=> 2-Dehydropantoate + NADPH + H+ (R02472, EC 1.1.1.169). Catalysed by 2-dehydropantoate 2-reductase: C628_05920.
4. New starting compound: L-Aspartate <=> beta-Alanine. L-Aspartate <=> beta-Alanine + CO2 (R00489, EC 4.1.1.11). Catalysed by aspartate 1-decarboxylase: C628_00805.
5. (R)-Pantoate + beta-Alanine <=> Pantothenate. ATP + (R)-Pantoate + beta-Alanine <=> AMP + Diphosphate + Pantothenate (R02473, EC 6.3.2.1). Catalysed by pantoate--beta-alanine ligase: panC (C628_00700), C628_13315.

## Reaction sequence 27
1. Pantothenate <=> D-4'-Phosphopantothenate. ATP + Pantothenate <=> ADP + D-4'-Phosphopantothenate (R03018, EC 2.7.1.33). Catalysed by type I pantothenate kinase: C628_05440.
2. D-4'-Phosphopantothenate <=> (R)-4'-Phosphopantothenoyl-L-cysteine. CTP + D-4'-Phosphopantothenate + L-Cysteine <=> CMP + Diphosphate + (R)-4'-Phosphopantothenoyl-L-cysteine (R04231, EC 6.3.2.5). Catalysed by phosphopantothenoylcysteine decarboxylase / phosphopantothenate---cysteine ligase: C628_08745.
3. (R)-4'-Phosphopantothenoyl-L-cysteine <=> Pantetheine 4'-phosphate. (R)-4'-Phosphopantothenoyl-L-cysteine <=> Pantetheine 4'-phosphate + CO2 (R03269, EC 4.1.1.36). Catalysed by phosphopantothenoylcysteine decarboxylase / phosphopantothenate---cysteine ligase: C628_08745.
4. Pantetheine 4'-phosphate <=> Dephospho-CoA. ATP + Pantetheine 4'-phosphate <=> Diphosphate + Dephospho-CoA (R03035, EC 2.7.7.3). Catalysed by pantetheine-phosphate adenylyltransferase: coaD (C628_07295).
5. Dephospho-CoA <=> CoA. ATP + Dephospho-CoA <=> ADP + CoA (R00130, EC 2.7.1.24). Catalysed by dephospho-CoA kinase: coaE (C628_07470).

## Reaction sequence 28
1. Decaprenol phosphate + UDP-N-acetyl-D-glucosamine <=> GlcNAc-pyrophosphoryldecaprenol. UDP-N-acetyl-D-glucosamine + Decaprenol phosphate <=> UMP + GlcNAc-pyrophosphoryldecaprenol (R12075, EC 2.7.8.35). Catalysed by UDP-GlcNAc:undecaprenyl-phosphate/decaprenyl-phosphate GlcNAc-1-phosphate transferase: C628_06505.
2. GlcNAc-pyrophosphoryldecaprenol + dTDP-L-rhamnose <=> Rhamnosyl-N-acetyl-glucosaminyl-decaprenyl diphosphate. dTDP-L-rhamnose + GlcNAc-pyrophosphoryldecaprenol <=> dTDP + Rhamnosyl-N-acetyl-glucosaminyl-decaprenyl diphosphate (R12077, EC 2.4.1.289). Catalysed by N-acetylglucosaminyl-diphospho-decaprenol L-rhamnosyltransferase: C628_04135.
3. Rhamnosyl-N-acetyl-glucosaminyl-decaprenyl diphosphate + UDP-alpha-D-galactofuranose <=> Glycolipid 3. UDP-alpha-D-galactofuranose + Rhamnosyl-N-acetyl-glucosaminyl-decaprenyl diphosphate <=> UDP + Glycolipid 3 (R12078, EC 2.4.1.287). Catalysed by rhamnopyranosyl-N-acetylglucosaminyl-diphospho-decaprenol beta-1,3/1,4-galactofuranosyltransferase: C628_01175.
4. Glycolipid 3 <=> Glycolipid 4. UDP-alpha-D-galactofuranose + Glycolipid 3 <=> UDP + Glycolipid 4 (R12079, EC 2.4.1.287). Catalysed by rhamnopyranosyl-N-acetylglucosaminyl-diphospho-decaprenol beta-1,3/1,4-galactofuranosyltransferase: C628_01175.
5. Glycolipid 4 <=> Glycolipid 5. UDP-alpha-D-galactofuranose + Glycolipid 4 <=> UDP + Glycolipid 5 (R12080, EC 2.4.1.288). Catalysed by galactofuranosylgalactofuranosylrhamnosyl-N-acetylglucosaminyl-diphospho-decaprenol beta-1,5/1,6-galactofuranosyltransferase: C628_14330.

## Reaction sequence 29
1. IMP <=> N6-(1,2-Dicarboxyethyl)-AMP. GTP + IMP + L-Aspartate <=> GDP + Orthophosphate + N6-(1,2-Dicarboxyethyl)-AMP (R01135, EC 6.3.4.4). Catalysed by adenylosuccinate synthase: C628_13705.
2. N6-(1,2-Dicarboxyethyl)-AMP <=> AMP. N6-(1,2-Dicarboxyethyl)-AMP <=> Fumarate + AMP (R01083, EC 4.3.2.2). Catalysed by adenylosuccinate lyase: C628_12855.
3. AMP <=> ADP. ATP + AMP <=> 2 ADP (R00127, EC 2.7.4.3). Catalysed by adenylate kinase: adk (C628_03235).
4. ADP <=> ATP. ATP + NDP <=> ADP + Nucleoside triphosphate (R00331, EC 2.7.4.6). Catalysed by nucleoside-diphosphate kinase: ndk.

## Reaction sequence 30
1. D-Glucose 1-phosphate <=> dTDP-glucose. dTTP + D-Glucose 1-phosphate <=> Diphosphate + dTDP-glucose (R02328, EC 2.7.7.24). Catalysed by glucose-1-phosphate thymidylyltransferase: C628_01865.
2. dTDP-glucose <=> dTDP-4-oxo-6-deoxy-D-glucose. dTDP-glucose <=> dTDP-4-oxo-6-deoxy-D-glucose + H2O (R06513, EC 4.2.1.46). Catalysed by dTDP-glucose 4,6-dehydratase: C628_01875, C628_01975.
3. dTDP-4-oxo-6-deoxy-D-glucose <=> dTDP-4-dehydro-beta-L-rhamnose (R06514, EC 5.1.3.13). Catalysed by dTDP-4-dehydrorhamnose 3,5-epimerase/reductase: C628_01870, C628_01970.
4. dTDP-4-dehydro-beta-L-rhamnose <=> dTDP-L-rhamnose. dTDP-L-rhamnose + NADP+ <=> dTDP-4-dehydro-beta-L-rhamnose + NADPH + H+ (R02777, EC 1.1.1.133). Catalysed by dTDP-4-dehydrorhamnose 3,5-epimerase/reductase: C628_01870, C628_01970.

## Reaction sequence 31
1. Octanoyl-[acp] <=> [Lipoyl-carrier protein E2]-N6-octanoyl-L-lysine. Octanoyl-[acp] + Lipoyl-carrier protein E2 <=> [Lipoyl-carrier protein E2]-N6-octanoyl-L-lysine + Acyl-carrier protein (R12427, EC 2.3.1.181). Catalysed by lipoyl(octanoyl) transferase: C628_10655.

The pathway described above: Metabolic pathways - Brevibacterium flavum
KEGG pathway bfv01100
